Clostridium scindens ATCC 35704 (cgj-tang/MAMBO_MCMC_run): Membrane Lipid Metabolism
Organism: [Clostridium] scindens ATCC 35704
3 reactions and 3 genes.
The model file names no subsystems; reactions are grouped by the subsystem or pathway that their identifiers have in BiGG, VMH, KEGG or MetaCyc, so a group may be only a fragment of its pathway.

1. Acetyl-CoA ACP transacylase, EC 2.3.1.38
   acyl carrier protein + Acetyl-CoA <-> Acetyl-ACP + CoA  (cytosol)
   Genes: 0000000.0.peg.2452 [g15] and 0000000.0.peg.2457 [g16]

2. beta-ketoacyl-ACP synthase, EC 2.3.1.41
   Acetyl-ACP + H+ + Malonyl-[acyl-carrier protein] -> acyl carrier protein + Acetoacetyl-ACP + CO2  (cytosol)
   Genes: 0000000.0.peg.2452 [g15] and 0000000.0.peg.2457 [g16]

3. Malonyl-CoA-ACP transacylase, EC 2.3.1.85
   acyl carrier protein + Malonyl-CoA <-> CoA + Malonyl-[acyl-carrier protein]  (cytosol)
   Genes: 0000000.0.peg.2454 [g3]